Cardiolipin Biosynthesis CL(22:5(4Z,7Z,10Z,13Z,16Z)/18:1(11Z)/22:5(7Z,10Z,13Z,16Z,19Z)/16:1(9Z)) (SMP0095369, PW096390)

Organism: Rattus norvegicus
Category: Metabolic

Summary:
Cardiolipin (CL) is an important component of the inner mitochondrial membrane where it constitutes about 20% of the total lipid composition. It is essential for the optimal function of numerous enzymes that are involved in mitochondrial energy metabolism (Wikipedia). Cardiolipin biosynthesis occurs mainly in the mitochondria, but there also exists an alternative synthesis route for CDP-diacylglycerol that takes place in the endoplasmic reticulum. This second route may supplement this pathway. All membrane-localized enzymes are coloured dark green in the image. First, dihydroxyacetone phosphate (or glycerone phosphate) from glycolysis is used by the cytosolic enzyme glycerol-3-phosphate dehydrogenase [NAD(+)] to synthesize sn-glycerol 3-phosphate. Second, the mitochondrial outer membrane enzyme glycerol-3-phosphate acyltransferase esterifies an acyl-group to the sn-1 position of sn-glycerol 3-phosphate to form 1-acyl-sn-glycerol 3-phosphate (lysophosphatidic acid or LPA). Third, the enzyme 1-acyl-sn-glycerol-3-phosphate acyltransferase converts LPA into phosphatidic acid (PA or 1,2-diacyl-sn-glycerol 3-phosphate) by esterifying an acyl-group to the sn-2 position of the glycerol backbone. PA is then transferred to the inner mitochondrial membrane to continue cardiolipin synthesis. Fourth, magnesium-dependent phosphatidate cytidylyltransferase catalyzes the conversion of PA into CDP-diacylglycerol. Fifth, CDP-diacylglycerol--glycerol-3-phosphate 3-phosphatidyltransferase synthesizes phosphatidylglycerophosphate (PGP). Sixth, phosphatidylglycerophosphatase and protein-tyrosine phosphatase dephosphorylates PGP to form phosphatidylglycerol (PG). Last, cardiolipin synthase catalyzes the synthesis of cardiolipin by transferring a phosphatidyl group from a second CDP-diacylglycerol to PG. It requires a divalent metal cation cofactor.

Proteins:
Phosphatidate cytidylyltransferase (Cds2, G3V8W2); Phosphatidylglycerophosphatase and protein-tyrosine phosphatase 1 (Ptpmt1, G3V7B6); CDP-diacylglycerol--glycerol-3-phosphate 3-phosphatidyltransferase (Pgs1, D4A5W8); Cardiolipin synthase (CMP-forming) (Crls1, Q5U2V5); Glycerol-3-phosphate dehydrogenase [NAD(+)] (Gpd1l, D3ZAP9); Glycerol-3-phosphate acyltransferase 2, mitochondrial (Gpat2, D3ZI76); 1-acylglycerol-3-phosphate O-acyltransferase 1

Metabolites:
CDP-DG(22:5(4Z,7Z,10Z,13Z,16Z)/18:1(11Z)); CDP-DG(22:5(7Z,10Z,13Z,16Z,19Z)/16:1(9Z)); CL(22:5(4Z,7Z,10Z,13Z,16Z)/18:1(11Z)/22:5(7Z,10Z,13Z,16Z,19Z)/16:1(9Z)); Coenzyme A; Cytidine monophosphate; Cytidine triphosphate; Dihydroxyacetone phosphate; Glycerol 3-phosphate; Hydrogen Ion; LPA(22:5(4Z,7Z,10Z,13Z,16Z)/0:0); NAD; NADH; Osbondoyl-CoA; PA(22:5(4Z,7Z,10Z,13Z,16Z)/18:1(11Z)); PG(22:5(4Z,7Z,10Z,13Z,16Z)/18:1(11Z)); PGP(22:5(4Z,7Z,10Z,13Z,16Z)/18:1(11Z)); Phosphate; Pyrophosphate; Water; cis-Vaccenoyl-CoA

Steps:
1. NADH + Dihydroxyacetone phosphate + Hydrogen Ion => NAD + Glycerol 3-phosphate; enzyme: Glycerol-3-phosphate dehydrogenase [NAD(+)], cytoplasmic (Gpd1l)
2. Osbondoyl-CoA + Glycerol 3-phosphate => Coenzyme A + LPA(22:5(4Z,7Z,10Z,13Z,16Z)/0:0); enzyme: Glycerol-3-phosphate acyltransferase 2, mitochondrial (Gpat2)
3. LPA(22:5(4Z,7Z,10Z,13Z,16Z)/0:0) + cis-Vaccenoyl-CoA => Coenzyme A + PA(22:5(4Z,7Z,10Z,13Z,16Z)/18:1(11Z)); enzyme: 1-acylglycerol-3-phosphate O-acyltransferase 1
4. Transport: PA(22:5(4Z,7Z,10Z,13Z,16Z)/18:1(11Z)) [Mitochondrial Outer Membrane] => PA(22:5(4Z,7Z,10Z,13Z,16Z)/18:1(11Z)) [Mitochondrial Inner Membrane]
5. Cytidine triphosphate + PA(22:5(4Z,7Z,10Z,13Z,16Z)/18:1(11Z)) => CDP-DG(22:5(4Z,7Z,10Z,13Z,16Z)/18:1(11Z)) + Pyrophosphate; enzyme: Phosphatidate cytidylyltransferase (Cds2); EC 2.7.7.41
6. CDP-DG(22:5(4Z,7Z,10Z,13Z,16Z)/18:1(11Z)) + Glycerol 3-phosphate => Cytidine monophosphate + PGP(22:5(4Z,7Z,10Z,13Z,16Z)/18:1(11Z)); enzyme: CDP-diacylglycerol--glycerol-3-phosphate 3-phosphatidyltransferase (Pgs1); EC 2.7.8.5
7. Water + PGP(22:5(4Z,7Z,10Z,13Z,16Z)/18:1(11Z)) => PG(22:5(4Z,7Z,10Z,13Z,16Z)/18:1(11Z)) + Phosphate; enzyme: Phosphatidylglycerophosphatase and protein-tyrosine phosphatase 1 (Ptpmt1)
8. PG(22:5(4Z,7Z,10Z,13Z,16Z)/18:1(11Z)) + CDP-DG(22:5(7Z,10Z,13Z,16Z,19Z)/16:1(9Z)) => Cytidine monophosphate + CL(22:5(4Z,7Z,10Z,13Z,16Z)/18:1(11Z)/22:5(7Z,10Z,13Z,16Z,19Z)/16:1(9Z)); enzyme: Cardiolipin synthase (CMP-forming) (Crls1)

Linked pathways:
Glycolysis via Dihydroxyacetone phosphate